Cardiolipin Biosynthesis CL(18:1(9Z)/20:4(5Z,8Z,11Z,14Z)/14:0/22:5(7Z,10Z,13Z,16Z,19Z)) (SMP0215547)

Organism: Homo sapiens
Category: Metabolite Pathway / Metabolic

Summary
Cardiolipin (CL) is an important component of the inner mitochondrial membrane where it constitutes about 20% of the total lipid composition. It is essential for the optimal function of numerous enzymes that are involved in mitochondrial energy metabolism (Wikipedia). Cardiolipin biosynthesis occurs mainly in the mitochondria, but there also exists an alternative synthesis route for CDP-diacylglycerol that takes place in the endoplasmic reticulum. This second route may supplement this pathway. All membrane-localized enzymes are coloured dark green in the image. First, dihydroxyacetone phosphate (or glycerone phosphate) from glycolysis is used by the cytosolic enzyme glycerol-3-phosphate dehydrogenase [NAD(+)] to synthesize sn-glycerol 3-phosphate. Second, the mitochondrial outer membrane enzyme glycerol-3-phosphate acyltransferase esterifies an acyl-group to the sn-1 position of sn-glycerol 3-phosphate to form 1-acyl-sn-glycerol 3-phosphate (lysophosphatidic acid or LPA). Third, the enzyme 1-acyl-sn-glycerol-3-phosphate acyltransferase converts LPA into phosphatidic acid (PA or 1,2-diacyl-sn-glycerol 3-phosphate) by esterifying an acyl-group to the sn-2 position of the glycerol backbone. PA is then transferred to the inner mitochondrial membrane to continue cardiolipin synthesis. Fourth, magnesium-dependent phosphatidate cytidylyltransferase catalyzes the conversion of PA into CDP-diacylglycerol. Fifth, CDP-diacylglycerol--glycerol-3-phosphate 3-phosphatidyltransferase synthesizes phosphatidylglycerophosphate (PGP). Sixth, phosphatidylglycerophosphatase and protein-tyrosine phosphatase dephosphorylates PGP to form phosphatidylglycerol (PG). Last, cardiolipin synthase catalyzes the synthesis of cardiolipin by transferring a phosphatidyl group from a second CDP-diacylglycerol to PG. It requires a divalent metal cation cofactor.

Reactions among these elements
1. Dihydroxyacetone phosphate + NADH => Glycerol 3-phosphate + NAD; catalyst: Glycerol-3-phosphate dehydrogenase [NAD(+)], cytoplasmic (GPD1)
2. Oleoyl-CoA + Glycerol 3-phosphate => Coenzyme A + LysoPA(18:1(9Z)/0:0); catalyst: Glycerol-3-phosphate acyltransferase (GPAM), glycerol-3-phosphate acyltransferase
3. LysoPA(18:1(9Z)/0:0) + Arachidonyl-CoA => PA(18:1(9Z)/20:4(5Z,8Z,11Z,14Z)) + Coenzyme A; catalyst: 1-Acyl-sn-glycerol-3-phosphate acyltransferase epsilon (AGPAT5)
4. Cytidine triphosphate + PA(18:1(9Z)/20:4(5Z,8Z,11Z,14Z)) => Pyrophosphate + CDP-DG(18:1(9Z)/20:4(5Z,8Z,11Z,14Z)); catalyst: Phosphatidate cytidylyltransferase 2 (CDS2)
5. CDP-DG(18:1(9Z)/20:4(5Z,8Z,11Z,14Z)) + Glycerol 3-phosphate => PGP(18:1(9Z)/20:4(5Z,8Z,11Z,14Z)) + Cytidine monophosphate; catalyst: CDP-diacylglycerol--glycerol-3-phosphate 3-phosphatidyltransferase, mitochondrial (PGS1)

Proteins
Glycerol-3-phosphate dehydrogenase [NAD(+)], cytoplasmic (GPD1, P21695); 1-Acyl-sn-glycerol-3-phosphate acyltransferase epsilon (AGPAT5, Q9NUQ2); Phosphatidate cytidylyltransferase 2 (CDS2, O95674); CDP-diacylglycerol--glycerol-3-phosphate 3-phosphatidyltransferase, mitochondrial (PGS1, Q32NB8); Phosphatidylglycerophosphatase and protein-tyrosine phosphatase 1 (PTPMT1, Q8WUK0); Cardiolipin synthase (CRLS1, Q9UJA2); Glycerol-3-phosphate acyltransferase

Genes in the diagram
GPAM

Metabolites
Arachidonyl-CoA; CDP-DG(18:1(9Z)/20:4(5Z,8Z,11Z,14Z)); Coenzyme A; Cytidine monophosphate; Cytidine triphosphate; Dihydroxyacetone phosphate; Glycerol 3-phosphate; Hydrogen Ion; LysoPA(18:1(9Z)/0:0); NAD; NADH; Oleoyl-CoA; PA(18:1(9Z)/20:4(5Z,8Z,11Z,14Z)); PG(16:0/16:0); PGP(18:1(9Z)/20:4(5Z,8Z,11Z,14Z)); Phosphate; Pyrophosphate; Water

References
PMID 16678169, PMID 21173190, PMID 22409430, PMID 18238778, PMID 16460752, PMID 24549054, PMID 7772607, PMID 14702039, PMID 17974005